Fructose and mannose metabolism in an organism or community that the file does not name
Subsystem of 1496.32583.PATRIC.KEGGprot.bhi (csbl/cdifficile_diet_interactions), a genome-scale metabolic model of an organism or community that the file does not name. It holds 18 reactions and 68 genes.
The model file names no subsystems; reactions are grouped by the subsystem or pathway that their identifiers have in BiGG, VMH, KEGG or MetaCyc, so a group may be only a fragment of its pathway.
Identifiers like lzh:D1B17_12095 are KEGG genes, often of other species, which seem to stand in for this genome's matching genes.

1. Protein-N(pai)-phosphohistidine:sugar N(pai)-phosphotransferase, EC 2.7.1.69
   beta-D-Mannose + Protein N-pros-phosphohistidine <-> D-mannose-6-phosphate + Protein histidine  (cytosol)
   Genes: lzh:D1B17_12095 or cdc:CD196_0451 or abae:CL176_08740 or pdc:CDIF630_03351 or cdc:CD196_0955 or cdf:CD630_02840 or lalw:BTM29_03550 or bcl:ABC4073 or cdf:CD630_04910 or tep:TepRe1_1697 or cdf:CD630_30690 or cdf:CD630_30670 or tto:Thethe_01739 or lcs:LCBD_0389 or cdf:CD630_04930 or cdf:CD630_30700

2. D-Mannose 6-phosphate 1,6-phosphomutase, EC 5.4.2.8
   D-Mannose1-phosphate <-> D-mannose-6-phosphate  (cytosol)
   Genes: lmf:LMOf2365_1901

3. D-mannose-6-phosphate aldose-ketose-isomerase, EC 5.3.1.8
   D-mannose-6-phosphate <-> 6-O-phosphonato-beta-D-fructofuranose  (cytosol)
   Genes: hebr:AEBR_0576 or cdf:CD630_24910

4. Diphosphate:Beta-D-Fructose-6-Phosphate 1-Phosphotransferase, EC 2.7.1.90
   PPi + 6-O-phosphonato-beta-D-fructofuranose <-> Phosphate + H+ + 1,6-di-O-phosphonato-beta-D-fructofuranose  (cytosol)
   Genes: cdf:CD630_31100

5. D-Mannitol-1-Phosphate:Nad+ 5-Oxidoreductase, EC 1.1.1.140
   NAD + D-mannitol-1-phosphate <-> NADH + H+ + 6-O-phosphonato-beta-D-fructofuranose  (cytosol)
   Genes: cdf:CD630_23310

6. Protein-N(pai)-phosphohistidine:sugar N(pai)-phosphotransferase, EC 2.7.1.69
   D-Mannitol + Protein N-pros-phosphohistidine <-> 1-O-phosphonato-D-mannitol + Protein histidine  (cytosol)
   Genes: cdf:CD630_23320 or sll:SLITO_v1c06840 or cdf:CD630_23340 or asf:SFBM_0209 or dat:HRM2_08670

7. Protein-N(pai)-phosphohistidine:sugar N(pai)-phosphotransferase, EC 2.7.1.69
   D-Fructose + Protein N-pros-phosphohistidine <-> D-fructose-1-phosphate + Protein histidine  (cytosol)
   Genes: cdf:CD630_30750 or pdc:CDIF630_03298 or puf:UFO1_3332 or cdc:CD196_0220 or pdc:CDIF630_03417 or gwc:GWCH70_3394 or cdc:CD196_2334 or cdf:CD630_30150 or cdf:CD630_30140 or tep:TepRe1_2251 or cdc:CD196_2931 or hpk:Hprae_1294 or hli:HLI_15845 or cdc:CD196_2124 or roc:HF520_02025

8. Fructose-1-Phosphate Kinase, EC 2.7.1.56
   ATP + D-fructose-1-phosphate <-> D-fructose-1,6-bisphosphate + ADP + H+  (cytosol)
   Genes: cdc:CD196_2125

9. D-Fructose 1-phosphate D-glyceraldehyde-3-phosphate-lyase, EC 4.1.2.13
   D-fructose-1-phosphate <-> D-Glyceraldehyde + Glycerone-phosphate  (cytosol)
   Genes: dov:DSCO28_33870 or cdf:CD630_31350 or cdc:CD196_0388

10. L-Fuculose-1-Phosphate Lactaldehyde-Lyase, EC 4.1.2.17
   L-Fuculose1-phosphate <-> L-Lactaldehyde + Glycerone-phosphate  (cytosol)
   Genes: cdf:CD630_22770 or cdf:CD630_00450

11. Protein-N(pai)-phosphohistidine:sugar N(pai)-phosphotransferase, EC 2.7.1.69
   Sorbitol + Protein N-pros-phosphohistidine <-> D-mannitol-1-phosphate + Protein histidine  (cytosol)
   Genes: pdc:CDIF630_00883 or cdf:CD630_24180 or cdf:CD630_24170 or cdf:CD630_07640 or cdc:CD196_0714 or pdc:CDIF630_00884 or cdf:CD630_24140

12. D-sorbitol-6-phosphate:NAD 2-oxidoreductase, EC 1.1.1.140
   NAD + D-mannitol-1-phosphate <-> NADH + H+ + D-fructose-6-phosphate  (cytosol)
   Genes: cdc:CD196_0715

13. Protein-N(pai)-phosphohistidine:sugar N(pai)-phosphotransferase, EC 2.7.1.69
   L-Sorbose + Protein N-pros-phosphohistidine <-> L-Sorbose 1P + Protein histidine  (cytosol)
   Genes: tto:Thethe_01741

14. Mannose-1-Phosphate Guanylyltransferase, EC 2.7.7.13
   D-Mannose1-phosphate + GTP -> PPi + GDP-mannose  (cytosol)
   Genes: ful:C4N20_04100 or hebr:AEBR_0576 or cdf:CD630_27790 or bmet:BMMGA3_15385

15. D-Glucitol:NAD+ 2-oxidoreductase, EC 1.1.1.124, 1.1.1.138, 1.1.1.14
   NAD + Sorbitol <-> NADH + H+ + D-Fructose  (cytosol)
   Genes: cdc:CD196_2134 or cdf:CD630_04900 or cdf:CD630_23240 or cdf:CD630_23230

16. alpha-D-Glucose aldose-ketose-isomerase, EC 5.3.1.5
   ALPHA-D-GLUCOSE <-> D-Fructose  (cytosol)
   Genes: cdf:CD630_30640

17. D-Allose-6-Phosphate Aldose-Ketose-Isomerase, EC 5.3.1.-
   D-Allose 6-phosphate <-> Allulose 6-phosphate  (cytosol)
   Genes: cdf:CD630_34800 or hor:Hore_17930 or cdf:CD630_23200

18. L-fucose:NAD+ 1-oxidoreductase, EC 1.1.1.122
   L-Fucose + NAD <-> L-Fucono-1,5-lactone + NADH + H+  (cytosol)
   Genes: mali:EYF70_13560

Genes: lzh:D1B17_12095, cdc:CD196_0451, abae:CL176_08740, pdc:CDIF630_03351, cdc:CD196_0955, cdf:CD630_02840, lalw:BTM29_03550, bcl:ABC4073, cdf:CD630_04910, tep:TepRe1_1697, cdf:CD630_30690, cdf:CD630_30670, tto:Thethe_01739, lcs:LCBD_0389, cdf:CD630_04930, cdf:CD630_30700, cdf:CD630_23320, sll:SLITO_v1c06840, cdf:CD630_23340, asf:SFBM_0209, dat:HRM2_08670, cdf:CD630_30750, pdc:CDIF630_03298, puf:UFO1_3332, cdc:CD196_0220, pdc:CDIF630_03417, gwc:GWCH70_3394, cdc:CD196_2334, cdf:CD630_30150, cdf:CD630_30140, tep:TepRe1_2251, cdc:CD196_2931, hpk:Hprae_1294, hli:HLI_15845, cdc:CD196_2124, roc:HF520_02025, cdc:CD196_2125, ful:C4N20_04100, hebr:AEBR_0576, cdf:CD630_27790, bmet:BMMGA3_15385, pdc:CDIF630_00883, cdf:CD630_24180, cdf:CD630_24170, cdf:CD630_07640, cdc:CD196_0714, pdc:CDIF630_00884, cdf:CD630_24140, lmf:LMOf2365_1901, cdc:CD196_2134, cdf:CD630_04900, cdf:CD630_23240, cdf:CD630_23230, cdc:CD196_0715, cdf:CD630_34800, hor:Hore_17930, cdf:CD630_23200, dov:DSCO28_33870, cdf:CD630_31350, cdc:CD196_0388, tto:Thethe_01741, cdf:CD630_24910, cdf:CD630_22770, cdf:CD630_00450, cdf:CD630_31100, cdf:CD630_23310, cdf:CD630_30640, mali:EYF70_13560